AGORA2 Bacteroides cellulosilyticus WH2: Heparan sulfate degradation
Organism: Bacteroides cellulosilyticus WH2
16 reactions.

1. N-sulfoglucosamine sulfohydrolase, heparin degradation, periplasmatic (GAM2STASE_HS1pp)
   Glucosamine 2,6-sulfate + 2 Water -> D-Glucosamine + proton + 2 sulfate  (periplasm)

2. Iduronidase, heparin degradation, periplasmatic (IDOURASE_HS1pp)
   Water + Heparan sulfate degradation product 1 -> Heparan sulfate degradation product 3 + L-iduronate  (periplasm)

3. N-acetylglucosamine-6-sulfatase, heparin degradation, periplasmatic (AS6TASE_HS1pp)
   2 Water + Heparan sulfate degradation product 3 -> 2 proton + Heparan sulfate degradation product 4 + 2 sulfate  (periplasm)

4. N-acetylglucosamine-3-sulfatase, heparin degradation, periplasmatic (AS3TASE_HS1pp)
   Water + Heparan sulfate degradation product 4 -> proton + Heparan sulfate degradation product 5 + sulfate  (periplasm)

5. N-sulfoglucosamine sulfohydrolase, heparin degradation, periplasmatic (GAM2STASE_HS2pp)
   2 Water + Heparan sulfate degradation product 5 -> 2 proton + Heparan sulfate degradation product 6 + 2 sulfate  (periplasm)

6. Alpha-N-acetylglucosaminidase, heparin degradation, periplasmatic (GLCNACASE_HS1pp)
   2 Water + 2 proton + Heparan sulfate degradation product 6 -> 2 D-Glucosamine + D-glucuronate  (periplasm)

7. Iduronidase, heparin degradation, periplasmatic (IDOURASE_HS3pp)
   Water + Heparan sulfate degradation product 14 -> Heparan sulfate degradation product 15 + L-iduronate  (periplasm)

8. Extracellular beta-galactosidase, heparin degradation, periplasmatic (GALASE_HSepp)
   2 Water + Heparan sulfate degradation product 15 -> 2 D-Galactose + Undegradable product Heparan sulfate  (periplasm)

9. Iduronate 2-sulfatase, heparin degradation, periplasmatic (IS2TASE_HS1pp)
   2 Water + Heparan sulfate degradation product 2 -> 4 proton + Heparan sulfate degradation product 7 + 2 sulfate  (periplasm)

10. Iduronidase, heparin degradation, periplasmatic (IDOURASE_HS2pp)
   Water + Heparan sulfate degradation product 7 -> Heparan sulfate degradation product 8 + L-iduronate  (periplasm)

11. N-acetylglucosamine-6-sulfatase, heparin degradation, periplasmatic (AS6TASE_HS2pp)
   Water + Heparan sulfate degradation product 8 -> proton + Heparan sulfate degradation product 9 + sulfate  (periplasm)

12. N-acetylglucosamine-3-sulfatase, heparin degradation, periplasmatic (AS3TASE_HS2pp)
   Water + Heparan sulfate degradation product 9 -> proton + Heparan sulfate degradation product 10 + sulfate  (periplasm)

13. N-sulfoglucosamine sulfohydrolase, heparin degradation, periplasmatic (GAM2STASE_HS3pp)
   Water + Heparan sulfate degradation product 10 -> proton + Heparan sulfate degradation product 11 + sulfate  (periplasm)

14. Alpha-N-acetylglucosaminidase, heparin degradation, periplasmatic (GLCNACASE_HS2pp)
   Water + proton + Heparan sulfate degradation product 11 -> D-Glucosamine + Heparan sulfate degradation product 12  (periplasm)

15. Iduronate 2-sulfatase, periplasmatic (IS2TASEpp)
   Dimer GalNAc-IdoA2S + Water -> Dimer GalNAc-IdoA + proton + sulfate  (periplasm)

16. L-iduronidase, periplasmatic (IDOURASEpp)
   Dimer GalNAc-IdoA + Water -> N-acetyl-D-galactosamine + L-iduronate  (periplasm)